AGORA2 Mycobacterium avium subsp paratuberculosis S5: Fatty acid oxidation
Organism: Mycobacterium avium subsp paratuberculosis S5
25 reactions and 57 genes.
Reactions are grouped by the subsystem they have in other AGORA2 strains.

1. acetyl-CoA C-acyltransferase (butanoyl-CoA) (r) (ACACT2r), EC 2.3.1.16
   Acetyl-CoA + Butanoyl-CoA ⇌ 3-Oxohexanoyl-CoA + CoA  (cytoplasm)
   Genes: D522_RS04475 or D522_RS11910 or D522_RS03875 or D522_RS17695 or D522_RS03925 or D522_RS04800 or D522_RS19510 or D522_RS03680 or D522_RS13980 or D522_RS02775 or D522_RS15325 or D522_RS10115 or D522_RS04945 or D522_RS03875 or D522_RS13685 or D522_RS19510 or WP_003875679.1 or D522_RS09425 or D522_RS11910 or D522_RS17695 or WP_003878513.1 or WP_003878927.1 or WP_003877489.1 or WP_003877328.1 or D522_RS04800 or WP_003875685.1 or D522_RS02775 or WP_003877323.1 or D522_RS16480 or WP_003877998.1 or WP_010948885.1 or WP_003873013.1 or WP_003876232.1 or WP_003875158.1 or WP_003874314.1 or WP_010950066.1 or D522_RS05875 or D522_RS10115 or WP_003875667.1 or WP_003873157.1 or WP_003872430.1 or WP_003877377.1 or WP_003877931.1 or D522_RS03680 or D522_RS13980 or D522_RS04945 or WP_003873052.1

2. acetyl-CoA C-acyltransferase (hexanoyl-CoA) (r) (ACACT3r), EC 2.3.1.16
   Acetyl-CoA + Hexanoyl-CoA (n-C6:0CoA) ⇌ 3-Oxooctanoyl-CoA + CoA  (cytoplasm)
   Genes: D522_RS04475 or D522_RS13980 or D522_RS03680 or D522_RS19510 or D522_RS10115 or D522_RS04945 or D522_RS15325 or D522_RS02775 or D522_RS11910 or D522_RS03875 or D522_RS04800 or D522_RS03925 or D522_RS17695

3. acetyl-CoA C-acyltransferase (octanoyl-CoA) (r) (ACACT4r), EC 2.3.1.16
   Acetyl-CoA + Octanoyl-CoA (n-C8:0CoA) ⇌ 3-Oxodecanoyl-CoA + CoA  (cytoplasm)
   Genes: D522_RS04475 or D522_RS04800 or D522_RS17695 or D522_RS03925 or D522_RS03875 or D522_RS11910 or D522_RS04945 or D522_RS10115 or D522_RS02775 or D522_RS15325 or D522_RS13980 or D522_RS03680 or D522_RS19510

4. acetyl-CoA C-acyltransferase (decanoyl-CoA) (r) (ACACT5r), EC 2.3.1.16
   Acetyl-CoA + Decanoyl-CoA (n-C10:0CoA) ⇌ 3-Oxododecanoyl-CoA + CoA  (cytoplasm)
   Genes: D522_RS04475 or D522_RS13980 or D522_RS03680 or D522_RS19510 or D522_RS10115 or D522_RS04945 or D522_RS02775 or D522_RS15325 or D522_RS03875 or D522_RS11910 or D522_RS04800 or D522_RS03925 or D522_RS17695

5. acetyl-CoA C-acyltransferase (dodecanoyl-CoA) (r) (ACACT6r), EC 2.3.1.16
   Acetyl-CoA + Dodecanoyl-CoA (n-C12:0CoA) ⇌ 3-Oxotetradecanoyl-CoA + CoA  (cytoplasm)
   Genes: D522_RS04475 or D522_RS04945 or D522_RS10115 or D522_RS15325 or D522_RS02775 or D522_RS13980 or D522_RS03680 or D522_RS19510 or D522_RS04800 or D522_RS17695 or D522_RS03925 or D522_RS03875 or D522_RS11910

6. acetyl-CoA C-acyltransferase (tetradecanoyl-CoA) (r) (ACACT7r), EC 2.3.1.16
   Acetyl-CoA + Tetradecanoyl-CoA (n-C14:0CoA) ⇌ 3-oxopalmitoyl-CoA(4-) + CoA  (cytoplasm)
   Genes: D522_RS04475 or D522_RS13980 or D522_RS03680 or D522_RS19510 or D522_RS04945 or D522_RS10115 or D522_RS15325 or D522_RS02775 or D522_RS03875 or D522_RS11910 or D522_RS04800 or D522_RS03925 or D522_RS17695

7. O-Acylcarnitine acylhydrolase (ACAH)
   H2O + O-Acylcarnitine ⇌ R total + L-Carnitine + H+  (cytoplasm)
   Genes: WP_003876066.1

8. Acetyl Coenzyme A Carboxylase (ACCOAC), EC 6.4.1.2
   Acetyl-CoA + ATP + Bicarbonate → ADP + H+ + Malonyl-CoA + phosphate  (cytoplasm)
   Genes: WP_003876687.1 or D522_RS17605

9. Malonyl Coenzyme A-Acp Transacylase (MCOATA), EC 2.3.1.85
   acyl carrier protein + Malonyl-CoA ⇌ CoA + Malonyl-[acyl-carrier protein]  (cytoplasm)
   Genes: D522_RS08310 or D522_RS12650 or D522_RS11580

10. acetyl-[acyl-carrier-protein]: malonateS-[acyl-carrier-protein]transferase (ACACPT)
   Malonate + Acetyl-ACP ⇌ Acetate + Malonyl-[acyl-carrier protein]  (cytoplasm)
   Genes: WP_003873154.1 or WP_003878447.1 or WP_003875543.1

11. Acetyl Coenzyme A Acp Transacylase (ACOATA), EC 2.3.1.38
   acyl carrier protein + Acetyl-CoA ⇌ Acetyl-ACP + CoA  (cytoplasm)
   Genes: (D522_RS22040 or D522_RS21080) and (D522_RS11590 or D522_RS11595)

12. fatty-acid-CoA thioesterase (hexadecanoate) (FACOAE160), EC 3.1.2.2, 3.1.2.22
   H2O + Palmitoyl-CoA (n-C16:0CoA) → CoA + H+ + Hexadecanoate (n-C16:0)  (cytoplasm)
   Genes: WP_010950029.1

13. fatty-acid-CoA thioesterase (octadecanoate) (FACOAE180), EC 3.1.2.2
   H2O + Stearoyl-CoA (n-C18:0CoA) → CoA + H+ + octadecanoate (n-C18:0)  (cytoplasm)
   Genes: WP_010950029.1

14. fatty-acid-CoA thioesterase (octadecenoate) (FACOAE181)
   H2O + Octadecenoyl-CoA (n-C18:1CoA) → CoA + H+ + octadecenoate (n-C18:1)  (cytoplasm)
   Genes: WP_010950029.1

15. (3S)-3-Hydroxyacyl-CoA:NAD+ oxidoreductase (HACLCOAOR)
   (S)-3-Hydroxyacyl-CoA + NAD+ ⇌ 3-Oxoacyl-CoA + H+ + NADH  (cytoplasm)
   Genes: D522_RS10120 or D522_RS20745

16. (S)-3-Hydroxybutanoyl-CoA:NADP+ oxidoreductase (HBCOAOR)
   3-Hydroxybutanoyl-CoA + NADP+ ⇌ Acetoacetyl-CoA + 2 H+ + NADPH  (cytoplasm)
   Genes: D522_RS20745 or WP_010950182.1

17. Palmitoyl Coenzyme A Hydrolase (HMR_0350), EC 3.1.2.2
   H2O + alpha-Linolenoyl-CoA → CoA + H+ + alpha-linolenate  (cytoplasm)
   Genes: WP_010950029.1

18. Palmitoyl Coenzyme A Hydrolase (HMR_0362), EC 3.1.2.2
   H2O + timnodonyl coenzyme A → CoA + H+ + timnodonic acid C20:5, n-3  (cytoplasm)
   Genes: WP_010950029.1

19. Palmitoyl Coenzyme A Hydrolase (HMR_0378), EC 3.1.2.2
   cervonyl coenzyme A + H2O → CoA + cervonic acid, C22:6 n-3 + H+  (cytoplasm)
   Genes: WP_010950029.1

20. Palmitoyl Coenzyme A Hydrolase (HMR_0398), EC 3.1.2.2
   H2O + linoleic coenzyme A → CoA + H+ + linoleate  (cytoplasm)
   Genes: WP_010950029.1

21. Palmitoyl Coenzyme A Hydrolase (HMR_0402), EC 3.1.2.2
   H2O + gamma-linolenoyl-CoA(4-) → CoA + H+ + gamma-linolenate  (cytoplasm)
   Genes: WP_010950029.1

22. Palmitoyl Coenzyme A Hydrolase (HMR_0406), EC 3.1.2.2
   dihomo-gamma-linolenyl coenzyme A + H2O → CoA + dihomo-gamma-linolenic acid (n-6) + H+  (cytoplasm)
   Genes: WP_010950029.1

23. Palmitoyl Coenzyme A Hydrolase (HMR_0410), EC 3.1.2.2
   arachidonoyl-CoA(4-) + H2O → arachidonate + CoA + H+  (cytoplasm)
   Genes: WP_010950029.1

24. (9Z,11E,15Z)-(13S)-hydroperoxyoctadeca-9,11,15-trienoate 12,13-hydro-lyase [(9Z,15Z)-(13S)-12,13-epoxyoctadeca-9,11,15-trienoate... <Preview truncated at 128 characters> (HPODTNT)
   (9Z,11E,14Z)-(13S)-13-Hydroperoxyoctadeca-9,11,14-trienoic acid ⇌ (9Z,15Z)-(13S)-12,13-Epoxyoctadeca-9,11,15-trienoic acid + H2O  (cytoplasm)
   Genes: WP_003875452.1

25. Palmitoyl-CoA:retinol O-acyltransferase (PCOAAT)
   O2 + Palmitoyl-CoA (n-C16:0CoA) + All-trans-Retinol → Retinyl Palmitate + CoA + H2O  (cytoplasm)
   Genes: WP_003879266.1 or D522_RS20350

Genes: WP_003873154.1, WP_003878447.1, WP_003875543.1, D522_RS04475, D522_RS11910, D522_RS03875, D522_RS17695, D522_RS03925, D522_RS04800, D522_RS19510, D522_RS03680, D522_RS13980, D522_RS02775, D522_RS15325, D522_RS10115, D522_RS04945, D522_RS13685, WP_003875679.1, D522_RS09425, WP_003878513.1, WP_003878927.1, WP_003877489.1, WP_003877328.1, WP_003875685.1, WP_003877323.1, D522_RS16480, WP_003877998.1, WP_010948885.1, WP_003873013.1, WP_003876232.1, WP_003875158.1, WP_003874314.1, WP_010950066.1, D522_RS05875, WP_003875667.1, WP_003873157.1, WP_003872430.1, WP_003877377.1, WP_003877931.1, WP_003873052.1, WP_003876066.1, WP_003876687.1, D522_RS17605, D522_RS22040, D522_RS21080, D522_RS11590, D522_RS11595, WP_010950029.1, D522_RS10120, D522_RS20745, WP_010950182.1, WP_003875452.1, D522_RS08310, D522_RS12650, D522_RS11580, WP_003879266.1, D522_RS20350